D-Amino acid metabolism - Chlamydia trachomatis E/150
KEGG pathway ctk00470
Organism: Chlamydia trachomatis E/150 (Prokaryotes > Bacteria > Chlamydiota > Chlamydia)
Projected from a reference pathway through KEGG orthologs, so not all of it need apply to this organism.
Class: Metabolism > Metabolism of other amino acids

Reactions:
- D-Alanine => D-Alanyl-D-alanine. ATP + 2 D-Alanine <=> ADP + Orthophosphate + D-Alanyl-D-alanine (R01150, EC 6.3.2.4). Catalysed by D-alanine-D-alanine ligase: E150_04065.
- D-Glutamate => UDP-N-acetylmuramoyl-L-alanyl-D-glutamate. ATP + UDP-N-acetylmuramoyl-L-alanine + D-Glutamate <=> ADP + Orthophosphate + UDP-N-acetylmuramoyl-L-alanyl-D-glutamate (R02783, EC 6.3.2.9). Catalysed by UDP-N-acetylmuramoylalanine--D-glutamate ligase: murD (E150_04045).
- LL-2,6-Diaminoheptanedioate <=> meso-2,6-Diaminoheptanedioate (R02735, EC 5.1.1.7). Catalysed by diaminopimelate epimerase: dapF (E150_02255).
